Exchange and demand reactions in Subdoligranulum variabile
Subsystem of Subdoligranulum_variabile (ChildrenGutMicrobialGEMs), a genome-scale metabolic model of Subdoligranulum variabile. It holds 102 reactions.

Boundary reactions, cytosol, enters the system: Protein biosynthesis; DNA replication; RNA transcription.
Boundary reactions, cytosol, both ways: 4-5-dihydroxy-2-3-pentanedione; glycogen(n-1); Biomass.
Boundary reactions, extracellular, both ways: met-L-ala-L; L-Valine; Ala-Leu; Thyminose; Mg; Gly-Cys; L-methionine R-oxide; Vitamin B12; Phosphate; Gly-Tyr; H+; Fumarate; Spermidine; Dulcose; Glycerol-3-phosphate; K+; Cys-Gly; ala-L-glu-L; L-Methionine; Nitrate; D-Glucose; gly-asp-L; D-Fructose; Salicin; Ala-His; Nicotinamide ribonucleotide; Gly-Leu; D-Ribose; Na+; L-Proline; ala-L-asp-L; Maltohexaose; D-Mannitol; Taurine; Sorbitol; Ala-Gln; L-Isoleucine; L-Alanine; NH3; L-Arabinose; L-Leucine; HYXN; Succinate; Fe2+; Cl-; gly-glu-L; GLUM; Zn2+; Melibiose; Gly-Gln; gly-asn-L; Cd2+; Amylotriose; L-Methionine S-oxide; Hg2+; Sulfate; L-alanylglycine; N-Acetyl-D-glucosamine; Galactose; Cbl; Gly-Met; Glycine; Uracil; Cu2+; Pb; TRHL; D-Mannose; Sucrose; D-Alanine; Maltose; Gly-Phe; Urea; Putrescine; Vitamin B12r; ala-L-Thr-L; D-Methionine; gly-pro-L; Ursin; Riboflavin; fe3; H2O; CO2; Co2+; L-Lysine; ocdca; LACT; L-Arginine; L-Tryptophan; L-Phenylalanine; L-Histidine; L-Cysteine; L-Tyrosine; H2O2; Ca2+; Mn2+.
Boundary reactions, extracellular, leaves the system: O2.